A KEGG organism pathway
Organism: Burkholderia sp. THE68 (Prokaryotes > Bacteria > Betaproteobacteria > Burkholderia)
The steps and any description are KEGG's general ones. This genome's genes are matched to them by orthology.
Only part of this genome's gene assignments is listed here.

## Reactions
- Succinate + Quinone => Fumarate + Hydroquinone. Quinone + Succinate <=> Hydroquinone + Fumarate (R02164, EC 1.3.5.1). Catalysed by succinate dehydrogenase flavoprotein subunit: sdhA_1 (BTHE68_27600), sdhA_2 (BTHE68_54910); succinate dehydrogenase iron-sulfur subunit: sdhB_1 (BTHE68_27610), sdhB_2 (BTHE68_54920); succinate dehydrogenase cytochrome b subunit: sdhC_1 (BTHE68_27580), sdhC_2 (BTHE68_54890); succinate dehydrogenase membrane anchor subunit: sdhD_1 (BTHE68_27590), sdhD_2 (BTHE68_54900).
- Ubiquinone + NADH + H+ => Ubiquinol + NAD+. Ubiquinone + NADH + H+ + 4 H+ <=> Ubiquinol + NAD+ + 4 H+ (R11945, EC 7.1.1.2). Catalysed by NADH-quinone oxidoreductase subunit A: nuoA (BTHE68_15760); NADH-quinone oxidoreductase subunit B: nuoB1 (BTHE68_15750); NADH-quinone oxidoreductase subunit C: nuoC (BTHE68_15740); NADH-quinone oxidoreductase subunit D: nuoD (BTHE68_15730); NADH-quinone oxidoreductase subunit E: nuoE (BTHE68_15720); NADH-quinone oxidoreductase subunit F: nuoF (BTHE68_15710); NADH-quinone oxidoreductase subunit G: nuoG (BTHE68_15700); NADH-quinone oxidoreductase subunit H: nuoH (BTHE68_15690); NADH-quinone oxidoreductase subunit I: nuoI (BTHE68_15680); NADH-quinone oxidoreductase subunit J: nuoJ (BTHE68_15670); NADH-quinone oxidoreductase subunit K: nuoK (BTHE68_15660); NADH-quinone oxidoreductase subunit L: nuoL (BTHE68_15650); NADH-quinone oxidoreductase subunit M: nuoM_1 (BTHE68_15640), nuoM_2 (BTHE68_55680); NADH-quinone oxidoreductase subunit N: nuoN (BTHE68_15630).

## Other genes on the map
- petA (BTHE68_22460): ubiquinol-cytochrome c reductase iron-sulfur subunit [K00411; EC 7.1.1.8]
- petB (BTHE68_22450): ubiquinol-cytochrome c reductase cytochrome b subunit [K00412]
- petC (BTHE68_22440): ubiquinol-cytochrome c reductase cytochrome c1 subunit [K00413]
- ppk (BTHE68_17300): polyphosphate kinase [K00937; EC 2.7.4.1]
- ppa (BTHE68_19000): inorganic pyrophosphatase [K01507; EC 3.6.1.1]
- atpB (BTHE68_25230): F-type H+-transporting ATPase subunit a [K02108]
- atpF (BTHE68_25210): F-type H+-transporting ATPase subunit b [K02109]
- atpE (BTHE68_25220): F-type H+-transporting ATPase subunit c [K02110]
- atpA1 (BTHE68_25190): F-type H+/Na+-transporting ATPase subunit alpha [K02111; EC 7.1.2.2, 7.2.2.1]
- atpD1 (BTHE68_25170): F-type H+/Na+-transporting ATPase subunit beta [K02112; EC 7.1.2.2, 7.2.2.1]
- atpH (BTHE68_25200): F-type H+-transporting ATPase subunit delta [K02113]
- atpC (BTHE68_25160): F-type H+-transporting ATPase subunit epsilon [K02114]
- atpG (BTHE68_25180): F-type H+-transporting ATPase subunit gamma [K02115]
- ctaB (BTHE68_02060): heme o synthase [K02257; EC 2.5.1.141]
- BTHE68_01990: cytochrome c oxidase assembly protein [K02258]
- ctaD (BTHE68_01980): cytochrome c oxidase subunit 1 [K02274; EC 7.1.1.9]
- BTHE68_72670: cytochrome c oxidase polypeptide II [K02275; EC 7.1.1.9]
- cyoA-2 (BTHE68_65760): cytochrome o ubiquinol oxidase subunit II [K02297; EC 7.1.1.3]
- cyoB (BTHE68_65750): cytochrome o ubiquinol oxidase subunit I [K02298; EC 7.1.1.3]
- cyoC (BTHE68_65740): cytochrome o ubiquinol oxidase subunit III [K02299]
- cyoD-1 (BTHE68_65730): cytochrome o ubiquinol oxidase subunit IV [K02300]
- cyc1 (BTHE68_53760): cytochrome c [K08738]
- BTHE68_60210: polyphosphate kinase 2 [K22468; EC 2.7.4.34]
- BTHE68_69230: polyphosphate kinase 2 [K22468; EC 2.7.4.34]

This pathway is Oxidative phosphorylation - Burkholderia sp. THE68.
KEGG pathway burt00190
Class: Metabolism > Energy metabolism

## Modules complete in this genome
- NADH:quinone oxidoreductase, prokaryotes (M00144)
- Succinate dehydrogenase, prokaryotes (M00149)
- Cytochrome bc1 complex respiratory unit (M00151)
- Cytochrome c oxidase, prokaryotes (M00155)
- Cytochrome o ubiquinol oxidase (M00417)
- F-type ATPase, prokaryotes and chloroplasts (M00157)
